One subsystem of SRR9220028.asm1 (Gibbons-Lab/2021_microbiome_course_data), a genome-scale metabolic model of an organism or community that the file does not name: 8 reactions and 10 genes.
The model file names no subsystems; reactions are grouped by the subsystem or pathway that their identifiers have in BiGG, VMH, KEGG or MetaCyc, so a group may be only a fragment of its pathway.

- Cellobiose 6 phosphate C12H21O14P + H2O => D-Glucose 6-phosphate + D-Glucose + 2 H+ in the cytosol. 6PHBG_2, encoded by k141_38_10 or k141_38_11.
- H2O + Maltose 6'-phosphate <=> D-Glucose 6-phosphate + D-Glucose in the cytosol. Maltose 6  phosphate glucosidase (EC 3.2.1.122), encoded by k141_38_10 or k141_38_11.
- Cellobiose + H2O <=> 2 D-Glucose in the cytosol. Beta-glucosidase (EC 3.2.1.21, 3.2.1.74), encoded by k141_11_58 or k141_44_152.
- H2O + Sucrose 6-phosphate => Beta-D-fructose + D-Glucose 6-phosphate in the cytosol. FFSD_2, encoded by k141_24_86.
- H2O + Maltose => 2 D-Glucose in the cytosol. Alpha glucosidase (EC 3.2.1.20), encoded by k141_20_68 or k141_26_60.
- Maltose + Phosphate => Beta D Glucose 1 phosphate + D-Glucose in the cytosol. Maltose phosphorylase (EC 2.4.1.8), encoded by k141_43_101.
- Beta D Glucose 1 phosphate => D-Glucose 6-phosphate in the cytosol. PGMT_2, encoded by k141_43_100.
- Maltose + Phosphate => H2O + Maltose 6'-phosphate in the cytosol. MNXR86162, encoded by k141_20_103.

Subsystem: Starch and sucrose metabolism